Fructose and mannose metabolism in Bacteroides thetaiotaomicron
Subsystem of KBase model GCF_001314975.1, a genome-scale metabolic model of Bacteroides thetaiotaomicron. It holds 13 reactions and 14 genes.
The model file names no subsystems; reactions are grouped by the subsystem or pathway that their identifiers have in BiGG, VMH, KEGG or MetaCyc, so a group may be only a fragment of its pathway.

reaction | equation | compartment | EC | gene rule | PMID
rxn01870_c0: D-Fructose 1-phosphate D-glyceraldehyde-3-phosphate-lyase | D-fructose-1-phosphate <=> Glycerone-phosphate + D-Glyceraldehyde | cytosol | 4.1.2.13 | Btheta7330_RS06415 | -
rxn01620_c0: L-Fuculose-1-phosphate lactaldehyde-lyase | L-Fuculose1-phosphate <=> Glycerone-phosphate + L-Lactaldehyde | cytosol | 4.1.2.17 | Btheta7330_RS09485 | -
rxn01621_c0: L-Rhamnulose-1-phosphate lactaldehyde-lyase | L-Rhamnulose 1-phosphate <=> Glycerone-phosphate + L-Lactaldehyde | cytosol | 4.1.2.19 | Btheta7330_RS21985 | -
rxn03962_c0: GDP-L-fucose:NADP+ 4-oxidoreductase (3,5-epimerizing) | NADP + GDP-L-fucose <=> NADPH + H+ + GDP-4-dehydro-D-rhamnose | cytosol | 1.1.1.271 | Btheta7330_RS13870 | -
rxn00634_c0: D-Glucitol:NAD+ 2-oxidoreductase | NAD + Sorbitol <=> NADH + H+ + D-Fructose | cytosol | 1.1.1.124, 1.1.1.138, 1.1.1.14 | Btheta7330_RS17855 and Btheta7330_RS22700 | -
rxn02263_c0: L-fucose aldose-ketose-isomerase | L-Fucose <=> L-Fuculose | cytosol | 5.3.1.25, 5.3.1.3 | Btheta7330_RS09490 | -
rxn02319_c0: ATP:L-fuculose 1-phosphotransferase | ATP + L-Fuculose <=> ADP + H+ + L-Fuculose1-phosphate | cytosol | 2.7.1.51 | Btheta7330_RS09480 | -
rxn01761_c0: L-Rhamnose ketol-isomerase | L-Rhamnose <=> L-Rhamnulose | cytosol | 5.3.1.14 | Btheta7330_RS21995 | -
rxn02161_c0: ATP:L-rhamnulose 1-phosphotransferase | ATP + L-Rhamnulose <=> ADP + H+ + L-Rhamnulose 1-phosphate | cytosol | 2.7.1.5 | Btheta7330_RS22000 | -
rxn01329_c0: D-Mannose 6-phosphate 1,6-phosphomutase | D-mannose-6-phosphate <=> D-Mannose1-phosphate | cytosol | 5.4.2.8 | Btheta7330_RS02650 | -
rxn00641_c0: GTP:alpha-D-mannose-1-phosphate guanylyltransferase | GTP + D-Mannose1-phosphate <=> PPi + GDP-mannose | cytosol | 2.7.7.13 | Btheta7330_RS09965 | -
rxn00642_c0: GDP-mannose 4,6-hydro-lyase (GDP-4-dehydro-6-deoxy-D-mannose-forming) | GDP-mannose => H2O + GDP-4-dehydro-D-rhamnose | cytosol | 4.2.1.47 | Btheta7330_RS13865 | -
rxn00640_c0: GDP:D-mannose-1-phosphate guanylyltransferase | GDP + D-Mannose1-phosphate <=> Phosphate + GDP-mannose | cytosol | 2.7.7.22 | Btheta7330_RS01425 | -